YK0002 (franciscozorrilla/melanie_screen_GEMs): Nucleotide Metabolism
Organism: an organism or community that the file does not name
4 reactions and 4 genes.
The model file names no subsystems; reactions are grouped by the subsystem or pathway that their identifiers have in BiGG, VMH, KEGG or MetaCyc, so a group may be only a fragment of its pathway.

- AMP + Inorganic triphosphate <-> ADP + Diphosphate in the cytosol. Adenylate kinase (Inorganic triphosphate) (EC 2.7.4.3), encoded by NZ_CP030105_1_506.
- CMP + H+ + H2O -> Ammonium + UMP in the cytosol. CMP deaminase (EC 3.5.4.12), encoded by NZ_CP030105_1_1470.
- ATP + Ammonium + UTP -> ADP + CTP + 2 H+ + Phosphate in the cytosol. CTP synthase  NH3 (EC 6.3.4.2), encoded by NZ_CP030105_1_86.
- H+ + H2O + 5-Methylcytosine <-> Ammonium + Thymine in the cytosol. 5-Methylcytosine aminohydrolase (EC 3.5.4.1), encoded by NZ_CP030105_1_209.

Genes: NZ_CP030105_1_506, NZ_CP030105_1_1470, NZ_CP030105_1_86, NZ_CP030105_1_209